One subsystem of Achromobacter xylosoxidans GCA_001275845.1 (cristalzucsd/Achromobacter_xylosoxidans), a genome-scale metabolic model of Achromobacter xylosoxidans: 38 reactions and 31 genes.
The model file names no subsystems; reactions are grouped by the subsystem or pathway that their identifiers have in BiGG, VMH, KEGG or MetaCyc, so a group may be only a fragment of its pathway.

1. D-glycero-D-manno-heptose 1,7-bisphosphate phosphatase
   H2O + D-Glycero-D-manno-heptose 1,7-bisphosphate -> Phosphate + D-Glycero-D-manno-heptose 1-phosphate  (cytoplasm)
   Genes: G_KOQ18779__46__1

2. D-glycero-D-manno-hepose 1-phosphate adenyltransferase, EC 2.7.7.70
   H+ + ATP + D-Glycero-D-manno-heptose 1-phosphate -> Diphosphate + ADP-D-glycero-D-manno-heptose  (cytoplasm)
   Genes: G_KOQ20838__46__1

3. ADP-D-glycero-D-manno-heptose epimerase, EC 5.1.3.20
   ADP-D-glycero-D-manno-heptose -> ADP-L-glycero-D-manno-heptose  (cytoplasm)
   Genes: G_KOQ18268__46__1

4. Heptosyltransferase IV (LPS core synthesis), EC 2.4.1.56
   ADP-L-glycero-D-manno-heptose + Glucosyl-glucosyl-galactosyl-glucosyl-inner core oligosaccharide lipid A -> H+ + ADP + Core oligosaccharide lipid A  (cytoplasm)
   Genes: G_KOQ18893__46__1

5. Core oligosaccharide lipid A transport via ABC system (periplasm)
   ATP [cytoplasm] + H2O [cytoplasm] + Core oligosaccharide lipid A [cytoplasm] -> H+ [cytoplasm] + ADP [cytoplasm] + Phosphate [cytoplasm] + Core oligosaccharide lipid A [periplasm]
   Genes: G_KOQ21026__46__1

6. Core oligosaccharide lipid A transport via ABC system (periplasm to extracellular)
   ATP [cytoplasm] + Core oligosaccharide lipid A [periplasm] + H2O [cytoplasm] -> H+ [cytoplasm] + ADP [cytoplasm] + Phosphate [cytoplasm] + Core oligosaccharide lipid A [extracellular]
   Genes: (G_KOQ28702__46__1 or G_KOQ28702__46__1) and G_KOQ29059__46__1 and G_KOQ29058__46__1 and G_KOQ24112__46__1 and G_KOQ21242__46__1 and G_KOQ29057__46__1 and G_KOQ20219__46__1

7. Core oligosaccharide lipid A:hexadecanoate transferase (n-C16:0) (extracellular membrane)
   H+ + Core oligosaccharide lipid A + Hexadecanoate (n-C16:0) -> Hepta-acylated core oligosaccharide lipid A (E. coli) + H2O  (extracellular)
   Genes: G_KOQ24038__46__1

8. 3-deoxy -D-manno-octulosonic -acid 8-phosphate synthase, EC 2.5.1.55
   Phosphoenolpyruvate + H2O + D-Arabinose 5-phosphate -> Phosphate + 3-Deoxy-D-manno-octulosonate 8-phosphate  (cytoplasm)
   Genes: G_KOQ19844__46__1

9. 3-deoxy-manno-octulosonate-8-phosphatase, EC 3.1.3.45
   H2O + 3-Deoxy-D-manno-octulosonate 8-phosphate -> Phosphate + 3-Deoxy-D-manno-2-octulosonate  (cytoplasm)
   Genes: G_KOQ29056__46__1

10. 3-deoxy-manno-octulosonate cytidylyltransferase, EC 2.7.7.38
   CTP + 3-Deoxy-D-manno-2-octulosonate -> Diphosphate + CMP-3-deoxy-D-manno-octulosonate  (cytoplasm)
   Genes: G_KOQ23103__46__1

11. 3-deoxy-D-manno-octulosonic acid transferase, EC 2.4.99.12
   CMP-3-deoxy-D-manno-octulosonate + 2,3,2'3'-Tetrakis(beta-hydroxymyristoyl)-D-glucosaminyl-1,6-beta-D-glucosamine 1,4'-bisphosphate -> H+ + CMP + KDO-lipid IV(A)  (cytoplasm)

12. 3-deoxy-D-manno-octulosonic acid transferase, EC 2.4.99.13
   CMP-3-deoxy-D-manno-octulosonate + KDO-lipid IV(A) -> H+ + CMP + KDO(2)-lipid IV(A)  (cytoplasm)

13. Endotoxin Synthesis (lauroyl transferase), EC 2.3.1.241
   Dodecanoyl-ACP (n-C12:0ACP) + KDO(2)-lipid IV(A) -> KDO(2)-lipid IV(A) with laurate + Acyl carrier protein  (cytoplasm)
   Genes: G_KOQ23052__46__1 or G_KOQ23052__46__1

14. UDP-N-acetylglucosamine acyltransferase, EC 2.3.1.129
   UDP-N-acetyl-D-glucosamine + (R)-3-Hydroxytetradecanoyl-[acyl-carrier protein] <-> UDP-3-O-(3-hydroxytetradecanoyl)-N-acetylglucosamine + Acyl carrier protein  (cytoplasm)
   Genes: G_KOQ22984__46__1

15. UDP-3-O-acetylglucosamine deacetylase, EC 3.5.1.108
   UDP-3-O-(3-hydroxytetradecanoyl)-N-acetylglucosamine + H2O -> Acetate + UDP-3-O-(3-hydroxytetradecanoyl)-D-glucosamine  (cytoplasm)
   Genes: G_KOQ21935__46__1

16. UDP-3-O-(3-hydroxymyristoyl)glucosamine acyltransferase, EC 2.3.1.191
   UDP-3-O-(3-hydroxytetradecanoyl)-D-glucosamine + (R)-3-Hydroxytetradecanoyl-[acyl-carrier protein] -> H+ + UDP-2,3-bis(3-hydroxytetradecanoyl)glucosamine + Acyl carrier protein  (cytoplasm)
   Genes: G_KOQ22982__46__1

17. UDP-sugar hydrolase, EC 3.6.1.54
   UDP-2,3-bis(3-hydroxytetradecanoyl)glucosamine + H2O -> 2 H+ + UMP + 2,3-Bis(3-hydroxytetradecanoyl)-beta-D-glucosaminyl 1-phosphate  (cytoplasm)
   Genes: G_KOQ23903__46__1

18. Lipid A disaccaride synthase, EC 2.4.1.182
   2,3-Bis(3-hydroxytetradecanoyl)-beta-D-glucosaminyl 1-phosphate + UDP-2,3-bis(3-hydroxytetradecanoyl)glucosamine -> H+ + Lipid A Disaccharide + UDP  (cytoplasm)
   Genes: G_KOQ22985__46__1

19. Tetraacyldisaccharide 4'kinase, EC 2.7.1.130
   ATP + Lipid A Disaccharide -> H+ + ADP + 2,3,2'3'-Tetrakis(beta-hydroxymyristoyl)-D-glucosaminyl-1,6-beta-D-glucosamine 1,4'-bisphosphate  (cytoplasm)
   Genes: G_KOQ17939__46__1

20. Endotoxin Synthesis (myristoyl transferase), EC 2.3.1.243
   KDO(2)-lipid IV(A) with laurate + Myristoyl-ACP (n-C14:0ACP) -> KDO(2)-lipid (A) + Acyl carrier protein  (cytoplasm)
   Genes: G_KOQ23053__46__1

21. Lipid A transport via ABC system (periplasm)
   KDO(2)-lipid (A) [cytoplasm] + ATP [cytoplasm] + H2O [cytoplasm] -> H+ [cytoplasm] + ADP [cytoplasm] + Phosphate [cytoplasm] + KDO(2)-lipid (A) [periplasm]
   Genes: G_KOQ21026__46__1

22. Lipid A transport via ABC system (periplasm to extracellular)
   KDO(2)-lipid (A) [periplasm] + ATP [cytoplasm] + H2O [cytoplasm] -> H+ [cytoplasm] + ADP [cytoplasm] + Phosphate [cytoplasm] + KDO(2)-lipid (A) [extracellular]
   Genes: (G_KOQ28702__46__1 or G_KOQ28702__46__1) and G_KOQ29059__46__1 and G_KOQ29058__46__1 and G_KOQ24112__46__1 and G_KOQ21242__46__1 and G_KOQ29057__46__1 and G_KOQ20219__46__1

23. Lipid A:hexadecanoate transferase (n-C16:0) (extracellular membrane)
   H+ + KDO(2)-lipid (A) + Hexadecanoate (n-C16:0) -> Hepta-acylated KDO(2)-lipid (A) + H2O  (extracellular)
   Genes: G_KOQ24038__46__1

24. Endotoxin Synthesis (palmitoleoyl ACP)
   Cis-hexadec-9-enoyl-[acyl-carrier protein] (n-C16:1) + KDO(2)-lipid IV(A) -> KDO(2)-lipid IV(A) with palmitoleoyl + Acyl carrier protein  (cytoplasm)
   Genes: G_KOQ23053__46__1

25. Endotoxin Synthesis (myristoyl transferase)
   KDO(2)-lipid IV(A) with palmitoleoyl + Myristoyl-ACP (n-C14:0ACP) -> Cold adapted KDO(2)-lipid (A) + Acyl carrier protein  (cytoplasm)
   Genes: G_KOQ23053__46__1

26. Lipid (cold) A transport via ABC system (periplasm)
   ATP [cytoplasm] + H2O [cytoplasm] + Cold adapted KDO(2)-lipid (A) [cytoplasm] -> H+ [cytoplasm] + Cold adapted KDO(2)-lipid (A) [periplasm] + ADP [cytoplasm] + Phosphate [cytoplasm]
   Genes: G_KOQ21026__46__1

27. Cold lipid A transport via ABC system (periplasm to extracellular)
   Cold adapted KDO(2)-lipid (A) [periplasm] + ATP [cytoplasm] + H2O [cytoplasm] -> H+ [cytoplasm] + ADP [cytoplasm] + Cold adapted KDO(2)-lipid (A) [extracellular] + Phosphate [cytoplasm]
   Genes: G_KOQ29059__46__1

28. Glucosyltransferase I (LPS core synthesis)
   Inner core oligosaccharide lipid A (E coli) + UDPglucose -> H+ + Glucosyl-inner core oligosaccharide lipid A + UDP  (cytoplasm)
   Genes: G_KOQ21019__46__1

29. Glucosyltransferase III (LPS core synthesis)
   Glucosyl-galactosyl-glucosyl-inner core oligosaccharide lipid A + UDPglucose -> H+ + Glucosyl-glucosyl-galactosyl-glucosyl-inner core oligosaccharide lipid A + UDP  (cytoplasm)
   Genes: G_KOQ21021__46__1

30. Enterobacterial common antigen transferase (flippase, cytoplasm to periplasm)
   Undecaprenyl-diphospho N-acetylglucosamine-N-acetylmannosaminuronate-N-acetamido-4,6-dideoxy-D-galactose [cytoplasm] -> Undecaprenyl-diphospho N-acetylglucosamine-N-acetylmannosaminuronate-N-acetamido-4,6-dideoxy-D-galactose [periplasm]
   Genes: G_KOQ25458__46__1

31. KDO(2)-lipid IV A transport via ABC system (periplasm to extracellular)
   ATP [cytoplasm] + KDO(2)-lipid IV(A) [periplasm] + H2O [cytoplasm] -> H+ [cytoplasm] + ADP [cytoplasm] + Phosphate [cytoplasm] + KDO(2)-lipid IV(A) [extracellular]
   Genes: G_KOQ29059__46__1

32. Arabinose modified core oligosaccharide lipid A transport via ABC system (periplasm to extracellular)
   ATP [cytoplasm] + 4-Amino-4-deoxy-L-arabinose modified core oligosaccharide lipid A [periplasm] + H2O [cytoplasm] -> H+ [cytoplasm] + ADP [cytoplasm] + Phosphate [cytoplasm] + 4-Amino-4-deoxy-L-arabinose modified core oligosaccharide lipid A [extracellular]
   Genes: G_KOQ29059__46__1

33. Enterobacterial common antigen (x4) core oligosaccharide lipid A transport via ABC system (periplasm to extracellular)
   ATP [cytoplasm] + (enterobacterial common antigen)x4 core oligosaccharide lipid A [periplasm] + H2O [cytoplasm] -> H+ [cytoplasm] + ADP [cytoplasm] + Phosphate [cytoplasm] + (enterobacterial common antigen)x4 core oligosaccharide lipid A [extracellular]
   Genes: G_KOQ21071__46__1

34. Core oligosaccharide lipid A diphosphate transport via ABC system (periplasm to extracellular)
   Core oligosaccharide lipid A diphosphate [periplasm] + ATP [cytoplasm] + H2O [cytoplasm] -> H+ [cytoplasm] + ADP [cytoplasm] + Phosphate [cytoplasm] + Core oligosaccharide lipid A diphosphate [extracellular]
   Genes: G_KOQ29059__46__1

35. Sedoheptulose 7-phosphate isomerase, EC 5.3.1.28
   Sedoheptulose 7-phosphate -> D-Glycero-D-manno-heptose 7-phosphate  (cytoplasm)
   Genes: G_KOQ29069__46__1

36. Phosphoethanolamine lipid A transport via ABC system (periplasm to extracellular)
   ATP [cytoplasm] + Phosphoethanolamine KDO(2)-lipid (A) [periplasm] + H2O [cytoplasm] -> H+ [cytoplasm] + ADP [cytoplasm] + Phosphate [cytoplasm] + Phosphoethanolamine KDO(2)-lipid (A) [extracellular]
   Genes: G_KOQ25303__46__1

37. O16 antigen (x4) core oligosaccharide lipid A transport via ABC system (periplasm to extracellular)
   ATP [cytoplasm] + H2O [cytoplasm] + (O16 antigen)x4 core oligosaccharide lipid A [periplasm] -> H+ [cytoplasm] + (O16 antigen)x4 core oligosaccharide lipid A [extracellular] + ADP [cytoplasm] + Phosphate [cytoplasm]
   Genes: (G_KOQ28702__46__1 or G_KOQ28702__46__1) and G_KOQ29059__46__1 and G_KOQ29058__46__1 and G_KOQ24112__46__1 and G_KOQ21242__46__1 and G_KOQ29057__46__1 and G_KOQ20219__46__1

38. Undecaprenyl phosphate-L-Ara4FN transferase
   Uridine 5''-diphospho-{beta}-4-deoxy-4-formamido-L-arabinose + Undecaprenyl phosphate -> Undecaprenyl phosphate-4-amino-4-formyl-L-arabinose + UDP  (cytoplasm)
   Genes: G_KOQ31605__46__1

Subsystem: Lipopolysaccharide Biosynthesis / Recycling